Pyrimidine catabolism in Pediococcus acidilactici MA18 5M
Subsystem of AGORA2 Pediococcus acidilactici MA18 5M, a genome-scale metabolic model of Pediococcus acidilactici MA18 5M, version 2.01. It holds 11 reactions and 10 genes.
Reactions are grouped by the subsystem they have in other AGORA2 strains.

- 2-Deoxy-5-hydroxymethylcytidine-5-diphosphate + ATP <-> 2-Deoxy-5-hydroxymethylcytidine-5-triphosphate + ADP in the cytoplasm. ATP:2-deoxy-5-hydroxymethylcytidine-5-diphosphate phosphotransferase, encoded by WP_002831762.1 or WP_002829628.1.
- cytosine + H2O + H+ -> Ammonium + uracil in the cytoplasm. Cytosine Deaminase (EC 3.5.4.1), encoded by KIW_RS01155 or WP_002830223.1.
- phosphate + Uridine <-> alpha-D-Ribose 1-phosphate + uracil in the cytoplasm. Pyrimidine-Nucleoside Phosphorylase (Uracil) (EC 2.4.2.2, 2.4.2.3), encoded by WP_002830921.1 or KIW_RS01010.
- cytosine + alpha-D-Ribose 1-phosphate <-> Cytidine + phosphate in the cytoplasm. pyrimidine nucleoside phosphorylase cytosine (EC 2.4.2.2), encoded by KIW_RS01010 or WP_002830921.1.
- Cytidine + H2O + H+ -> Ammonium + Uridine in the cytoplasm. Cytidine Deaminase (EC 3.5.4.5), encoded by KIW_RS03830.
- dCMP + H2O + H+ -> dUMP + Ammonium in the cytoplasm. dCMP deaminase irreversible, encoded by KIW_RS05835.
- Deoxycytidine + H2O + H+ -> Deoxyuridine + Ammonium in the cytoplasm. Deoxycytidine Deaminase (EC 3.5.4.5), encoded by KIW_RS03830.
- 5,6-dihydrouracil + H2O -> N-carbamoyl-beta-alaninate + H+ in the cytoplasm. Dihydropyrimidinase (5, 6-Dihydrouracil) (EC 3.5.2.2), encoded by KIW_RS00325.
- 5,6-dihydrothymine + H2O -> 3-Ureidoisobutyrate + H+ in the cytoplasm. Dihydropyrimidinase (Dihydrothymine) (EC 3.5.2.2), encoded by KIW_RS00325.
- dUTP + H2O -> dUMP + H+ + Diphosphate in the cytoplasm. DUTP Diphosphatase (EC 3.6.1.-, 3.6.1.23, 3.6.1.9), encoded by KIW_RS07630.
- 5-Methylcytosine + H2O + H+ -> Ammonium + Thymine in the cytoplasm. 5-Methylcytosine aminohydrolase (EC 3.5.4.1), encoded by WP_002830223.1 or KIW_RS01155.